Cardiolipin Biosynthesis CL(i-12:0/i-19:0/a-17:0/i-19:0) (SMP0053391, PW054299)

Organism: Homo sapiens
Category: Disease

Summary:
Cardiolipin (CL) is an important component of the inner mitochondrial membrane where it constitutes about 20% of the total lipid composition. It is essential for the optimal function of numerous enzymes that are involved in mitochondrial energy metabolism. (Wikipedia) Cardiolipin biosynthesis occurs mainly in the mitochondria, but there also exists an alternative synthesis route for CDP-diacylglycerol that takes place in the endoplasmic reticulum. This second route may supplement this pathway. All membrane-localized enzymes are coloured dark green in the image. First, dihydroxyacetone phosphate (or glycerone phosphate) from glycolysis is used by the cytosolic enzyme glycerol-3-phosphate dehydrogenase [NAD(+)] to synthesize sn-glycerol 3-phosphate. Second, the mitochondrial outer membrane enzyme glycerol-3-phosphate acyltransferase esterifies an acyl-group to the sn-1 position of sn-glycerol 3-phosphate to form 1-acyl-sn-glycerol 3-phosphate (lysophosphatidic acid or LPA). Third, the enzyme 1-acyl-sn-glycerol-3-phosphate acyltransferase converts LPA into phosphatidic acid (PA or 1,2-diacyl-sn-glycerol 3-phosphate) by esterifying an acyl-group to the sn-2 position of the glycerol backbone. PA is then transferred to the inner mitochondrial membrane to continue cardiolipin synthesis. Fourth, magnesium-dependent phosphatidate cytidylyltransferase catalyzes the conversion of PA into CDP-diacylglycerol. Fifth, CDP-diacylglycerol--glycerol-3-phosphate 3-phosphatidyltransferase synthesizes phosphatidylglycerophosphate (PGP). Sixth, phosphatidylglycerophosphatase and protein-tyrosine phosphatase dephosphorylates PGP to form phosphatidylglycerol (PG). Last, cardiolipin synthase catalyzes the synthesis of cardiolipin by transferring a phosphatidyl group from a second CDP-diacylglycerol to PG. It requires a divalent metal cation cofactor. Newly synthesized cardiolipins undergo remodeling, a process carried out by the enzyme tafazzin. A mutated tafazzin gene disrupts this post-synthetic remodeling and causes Barth syndrome (BTHS), an X-linked human disease (PMID: 16973164). BTHS patients seem to lack acyl specificity and consequently, many potential cardiolipin species can exist (PMID: 16226238).

Proteins:
Phosphatidate cytidylyltransferase 2 (CDS2, O95674); Cardiolipin synthase (CRLS1, Q9UJA2); CDP-diacylglycerol--glycerol-3-phosphate 3-phosphatidyltransferase, mitochondrial (PGS1, Q32NB8); Glycerol-3-phosphate acyltransferase 1, mitochondrial (GPAM, Q9HCL2); Glycerol-3-phosphate dehydrogenase [NAD(+)], cytoplasmic (GPD1, P21695); Phosphatidylglycerophosphatase and protein-tyrosine phosphatase 1 (PTPMT1, Q8WUK0); 1-acyl-sn-glycerol-3-phosphate acyltransferase epsilon (AGPAT5, Q9NUQ2)

Metabolites:
CDP-DG(a-17:0/i-19:0); CDP-DG(i-12:0/i-19:0); CL(i-12:0/i-19:0/a-17:0/i-19:0); Coenzyme A; Cytidine monophosphate; Cytidine triphosphate; Dihydroxyacetone phosphate; Glycerol 3-phosphate; Hydrogen Ion; Isododecanoyl-CoA; Isononadecanoyl-CoA; LPA(i-12:0/0:0); NAD; NADH; PA(i-12:0/i-19:0); PG(i-12:0/i-19:0); PGP(i-12:0/i-19:0); Phosphate; Pyrophosphate; Water

Steps:
1. NADH + Dihydroxyacetone phosphate + Hydrogen Ion => NAD + Glycerol 3-phosphate; catalysed by Glycerol-3-phosphate dehydrogenase [NAD(+)], cytoplasmic (GPD1)
2. Isododecanoyl-CoA + Glycerol 3-phosphate => Coenzyme A + LPA(i-12:0/0:0); catalysed by Glycerol-3-phosphate acyltransferase 1, mitochondrial (GPAM)
3. LPA(i-12:0/0:0) + Isononadecanoyl-CoA => Coenzyme A + PA(i-12:0/i-19:0); catalysed by 1-acyl-sn-glycerol-3-phosphate acyltransferase epsilon (AGPAT5)
4. Cytidine triphosphate + PA(i-12:0/i-19:0) => CDP-DG(i-12:0/i-19:0) + Pyrophosphate; catalysed by Phosphatidate cytidylyltransferase 2 (CDS2); EC 2.7.7.41
5. CDP-DG(i-12:0/i-19:0) + Glycerol 3-phosphate => Cytidine monophosphate + PGP(i-12:0/i-19:0); catalysed by CDP-diacylglycerol--glycerol-3-phosphate 3-phosphatidyltransferase, mitochondrial (PGS1); EC 2.7.8.5
6. Water + PGP(i-12:0/i-19:0) => PG(i-12:0/i-19:0) + Phosphate; catalysed by Phosphatidylglycerophosphatase and protein-tyrosine phosphatase 1 (PTPMT1)
7. CDP-DG(a-17:0/i-19:0) + PG(i-12:0/i-19:0) => Cytidine monophosphate + CL(i-12:0/i-19:0/a-17:0/i-19:0); catalysed by Cardiolipin synthase (CRLS1)

Linked pathways:
Glycolysis via Dihydroxyacetone phosphate

References:
PMID 16678169, PMID 21173190, PMID 22409430, PMID 18238778, PMID 16460752, PMID 24549054, PMID 7772607, PMID 14702039, PMID 17974005